Pathway: Terpenoid backbone biosynthesis - Corynebacterium diphtheriae CDCE 8392
KEGG pathway cdd00900
Organism: Corynebacterium diphtheriae CDCE 8392 (Prokaryotes > Bacteria > Actinomycetota > Corynebacterium)
The steps and any description are KEGG's general ones. This genome's genes are matched to them by orthology.
Class: Metabolism > Metabolism of terpenoids and polyketides

Terpenoids, also known as isoprenoids, are a large class of natural products consisting of isoprene (C5) units. There are two biosynthetic pathways, the mevalonate pathway and the non-mevalonate pathway or the MEP/DOXP pathway, for the terpenoid building blocks: isopentenyl diphosphate (IPP) and dimethylallyl diphosphate (DMAPP). The action of prenyltransferases then generates higher-order building blocks: geranyl diphosphate (GPP), farsenyl diphosphate (FPP), and geranylgeranyl diphosphate (GGPP), which are the precursors of monoterpenoids (C10), sesquiterpenoids (C15), and diterpenoids (C20), respectively. Condensation of these building blocks gives rise to the precursors of sterols (C30) and carotenoids (C40). The MEP/DOXP pathway is absent in higher animals and fungi, but in green plants the MEP/DOXP and mevalonate pathways co-exist in separate cellular compartments. The MEP/DOXP pathway, operating in the plastids, is responsible for the formation of essential oil monoterpenes and linalyl acetate, some sesquiterpenes, diterpenes, and carotenoids and phytol. The mevalonate pathway, operating in the cytosol, gives rise to triterpenes, sterols, and most sesquiterpenes.

C5 isoprenoid biosynthesis, non-mevalonate pathway (module M00096, complete in this genome)
Step 1: D-Glyceraldehyde 3-phosphate + Pyruvate <=> 1-Deoxy-D-xylulose 5-phosphate. Pyruvate + D-Glyceraldehyde 3-phosphate <=> 1-Deoxy-D-xylulose 5-phosphate + CO2 (R05636, EC 2.2.1.7). Catalysed by 1-deoxy-D-xylulose-5-phosphate synthase: dxs (CDCE8392_1315).
Step 2: 1-Deoxy-D-xylulose 5-phosphate => 2-C-Methyl-D-erythritol 4-phosphate. 2-C-Methyl-D-erythritol 4-phosphate + NADP+ <=> 1-Deoxy-D-xylulose 5-phosphate + NADPH + H+ (R05688, EC 1.1.1.267). Catalysed by 1-deoxy-D-xylulose-5-phosphate reductoisomerase: ispC (CDCE8392_1419).
Step 3: 2-C-Methyl-D-erythritol 4-phosphate => 4-(Cytidine 5'-diphospho)-2-C-methyl-D-erythritol. 2-C-Methyl-D-erythritol 4-phosphate + CTP <=> 4-(Cytidine 5'-diphospho)-2-C-methyl-D-erythritol + Diphosphate (R05633, EC 2.7.7.60). Catalysed by 2-C-methyl-D-erythritol 4-phosphate cytidylyltransferase: ispD (CDCE8392_1842).
Step 4: 4-(Cytidine 5'-diphospho)-2-C-methyl-D-erythritol => 2-Phospho-4-(cytidine 5'-diphospho)-2-C-methyl-D-erythritol. 4-(Cytidine 5'-diphospho)-2-C-methyl-D-erythritol + ATP <=> 2-Phospho-4-(cytidine 5'-diphospho)-2-C-methyl-D-erythritol + ADP (R05634, EC 2.7.1.148). Catalysed by 4-diphosphocytidyl-2-C-methyl-D-erythritol kinase: ispE (CDCE8392_0788).
Step 5: 2-Phospho-4-(cytidine 5'-diphospho)-2-C-methyl-D-erythritol => 2-C-Methyl-D-erythritol 2,4-cyclodiphosphate. 2-Phospho-4-(cytidine 5'-diphospho)-2-C-methyl-D-erythritol <=> 2-C-Methyl-D-erythritol 2,4-cyclodiphosphate + CMP (R05637, EC 4.6.1.12). Catalysed by 2-C-methyl-D-erythritol 2,4-cyclodiphosphate synthase: ispF (CDCE8392_1841).
Step 6: 2-C-Methyl-D-erythritol 2,4-cyclodiphosphate => 1-Hydroxy-2-methyl-2-butenyl 4-diphosphate. 2-C-Methyl-D-erythritol 2,4-cyclodiphosphate + 2 Reduced ferredoxin <=> 1-Hydroxy-2-methyl-2-butenyl 4-diphosphate + H2O + 2 Oxidized ferredoxin (R08689, EC 1.17.7.1). Catalysed by (E)-4-hydroxy-3-methylbut-2-enyl-diphosphate synthase: ispG (CDCE8392_1417). Alternatively: 1-Hydroxy-2-methyl-2-butenyl 4-diphosphate + H2O + Oxidized flavodoxin <=> 2-C-Methyl-D-erythritol 2,4-cyclodiphosphate + Reduced flavodoxin (R10859, EC 1.17.7.3). Catalysed by (E)-4-hydroxy-3-methylbut-2-enyl-diphosphate synthase: ispG.
Step 7: 1-Hydroxy-2-methyl-2-butenyl 4-diphosphate => Isopentenyl diphosphate. 1-Hydroxy-2-methyl-2-butenyl 4-diphosphate + 2 Reduced ferredoxin + 2 H+ <=> Isopentenyl diphosphate + 2 Oxidized ferredoxin + H2O (R05884, EC 1.17.7.4). Catalysed by 4-hydroxy-3-methylbut-2-en-1-yl diphosphate reductase: ispH (CDCE8392_0849).
Step 8: Isopentenyl diphosphate <=> Dimethylallyl diphosphate (R01123, EC 5.3.3.2). Catalysed by isopentenyl-diphosphate Delta-isomerase: idi (CDCE8392_1627).

C10-C20 isoprenoid biosynthesis, bacteria (module M00364, complete in this genome)
Step 1: Dimethylallyl diphosphate + Isopentenyl diphosphate => Geranyl diphosphate. Dimethylallyl diphosphate + Isopentenyl diphosphate <=> Diphosphate + Geranyl diphosphate (R01658, EC 2.5.1.1). Catalysed by geranylgeranyl diphosphate synthase, type I: crtE (CDCE8392_1519).
Step 2: Geranyl diphosphate + Isopentenyl diphosphate => trans,trans-Farnesyl diphosphate. Geranyl diphosphate + Isopentenyl diphosphate <=> Diphosphate + trans,trans-Farnesyl diphosphate (R02003, EC 2.5.1.10). Catalysed by geranylgeranyl diphosphate synthase, type I: crtE.
Step 3: trans,trans-Farnesyl diphosphate + Isopentenyl diphosphate => Geranylgeranyl diphosphate. trans,trans-Farnesyl diphosphate + Isopentenyl diphosphate <=> Diphosphate + Geranylgeranyl diphosphate (R02061, EC 2.5.1.29). Catalysed by geranylgeranyl diphosphate synthase, type I: crtE.

Further reactions
- Acetyl-CoA <=> Acetoacetyl-CoA. 2 Acetyl-CoA <=> CoA + Acetoacetyl-CoA (R00238, EC 2.3.1.9). Catalysed by acetyl-CoA C-acetyltransferase: fadA (CDCE8392_2030).
- Geranyl diphosphate + Isopentenyl diphosphate => 2-cis,6-trans-Farnesyl diphosphate. Geranyl diphosphate + Isopentenyl diphosphate <=> 2-cis,6-trans-Farnesyl diphosphate + Diphosphate (R08528, EC 2.5.1.68). Catalysed by short-chain Z-isoprenyl diphosphate synthase: uppS1 (CDCE8392_0836).
- 1-Hydroxy-2-methyl-2-butenyl 4-diphosphate => Dimethylallyl diphosphate. Dimethylallyl diphosphate + 2 Oxidized ferredoxin + H2O <=> 1-Hydroxy-2-methyl-2-butenyl 4-diphosphate + 2 Reduced ferredoxin + 2 H+ (R08210, EC 1.17.7.4). Catalysed by 4-hydroxy-3-methylbut-2-en-1-yl diphosphate reductase: ispH.
- trans,trans-Farnesyl diphosphate => di-trans,poly-cis-Undecaprenyl diphosphate. trans,trans-Farnesyl diphosphate + 8 Isopentenyl diphosphate <=> di-trans,poly-cis-Undecaprenyl diphosphate + 8 Diphosphate (R06447, EC 2.5.1.31). Catalysed by undecaprenyl diphosphate synthase: CDCE8392_1608.

Modules complete in this genome
- C10-C20 isoprenoid biosynthesis, bacteria (M00364)
- C10-C20 isoprenoid biosynthesis, archaea (M00365)
- C5 isoprenoid biosynthesis, non-mevalonate pathway (M00096)
